1341656.4 (emmamglass/PATHGENN): Reactions with no subsystem
Organism: Francisella tularensis subsp. tularensis str. SCHU S4 substr. NR-28534
87 reactions and 73 genes.
Gene identifiers with a prefix, such as pmob:HG718_01310, appear to be sequence matches in KEGG and can belong to other species.

- Adenylylselenate + ATP <=> 3'-Phosphoadenylylselenate + ADP + H+ in the cytosol. ATP:adenylylsulfate 3'-phosphotransferase (EC 2.7.1.25), encoded by pmob:HG718_01310 or bja:bll1475 or ftq:RO31_1208 or brk:CWS35_01960.
- H2O2 + Methanol => Formaldehyde + 2 H2O in the cytosol. Methanol Hydrogen Peroxide Oxidoreductase (EC 1.11.1.21, 1.11.1.6, 1.11.1.7), encoded by ftq:RO31_2027 or ftu:FTT_0721c or ftq:RO31_2026.
- 2 Menaquinol + O2 <=> 2 mql7 + 2 H2O in the cytosol. menaquinol:O2 oxidoreductase (H+-transporting) (EC 1.10.3.12), encoded by pjd:Pjdr2_0127 or bmd:BMD_1861 or tvu:AB849_008545 or tvu:AB849_008550.
- NADH + H+ + Oxidized glutathione <=> NAD + 2 GSH in the cytosol. glutathione-disulfide reductase (EC 1.8.1.7), encoded by ftu:FTT_0955c.
- Monocarboxylic acid amide + H2O <=> Carboxylic acid + NH3 in the cytosol. Monocarboxylic acid amide amidohydrolase (EC 3.5.1.4), encoded by vei:Veis_0353 or lagg:B0E33_10030.
- Base Q + tRNA guanine <=> tRNA queuine + Guanine in the cytosol. tRNA-guanine:queuine tRNA-ribosyltransferase (EC 2.4.2.29), encoded by psf:PSE_3210 or ftu:FTT_1120c.
- dTDPglucose <=> dTDP-galactose in the cytosol. dTDPglucose 4-epimerase (EC 5.1.3.2), encoded by ftu:FTT_0791 or ftu:FTT_1462c or nmr:Nmar_0168.
- Cobalt-precorrin 6B + 2 S-Adenosyl-L-methionine <=> Cobalt-precorrin 8 + CO2 + 2 S-Adenosyl-homocysteine + H+ in the cytosol. precorrin-6Y C5,15-methyltransferase (decarboxylating) (EC 2.1.1.132), encoded by mvn:Mevan_0536.
- tRNA containing 5-aminomethyl-2-thiouridine + S-Adenosyl-L-methionine <=> tRNA containing 5-methylaminomethyl-2-thiouridylate + S-Adenosyl-homocysteine + H+ in the cytosol. S-adenosyl-L-methionine:tRNA 5-methylaminomethyl-2-thiouridinemethyltransferase (EC 2.1.1.61), encoded by fpt:BZ13_53 or nba:CUN60_06555.
- 4-Carboxy-4-hydroxy-2-oxoadipate <=> 4-Carboxy-2-oxo-3-hexenedioate + H2O in the cytosol. 4-Carboxy-4-hydroxy-2-oxoadipate hydro-lyase (EC 4.2.1.80), encoded by ebw:BWG_0239.
- 4-Carboxy-2-oxo-3-hexenedioate <=> 4-Carboxy-2-hydroxyhexa-2,4-dienedioate in the cytosol. 4-Carboxy-2-oxo-3-hexenedioate delta2,delta4-2-oxo,delta3-isomerase (EC 5.3.3.10), encoded by nba:CUN60_02350.
- Vitamin K + NADH + H+ <=> Reduced Vitamin K + NAD in the cytosol. NADH:(quinone-acceptor) oxidoreductase (EC 1.6.5.2), encoded by esj:SJ05684_b55300 or ftn:FTN_1280 or meth:MBMB1_1731 or fto:X557_03670 or ftu:FTT_0212c or dat:HRM2_16600 or fts:F92_03745.
- Dihydrolipoamide + NAD <=> Lipoamide + NADH + H+ in the cytosol. Dihydrolipoamide Dehydrogenase (EC 1.8.1.4), encoded by ftu:FTT_1483c or stj:SALIVA_0696 or drm:Dred_0608.
- H+ + 3-Methyl-2-oxobutanoate + Lipoamide => S-(2-Methylpropionyl)-dihydrolipoamide + CO2 in the cytosol. 3-Methyl-2-Oxobutanoate:Lipoamide Oxidoreductase(Decarboxylating And Acceptor-2-Methylpropanoylating) (EC 1.2.4.4), encoded by phm:PSMK_10410.
- 2-Oxo-3-methylvalerate + H+ + Lipoamide <=> S-(2-Methylbutanoyl)-dihydrolipoamide + CO2 in the cytosol. 2-oxoisovalerate dehydrogenase, putative / 3-methyl-2-oxobutanoate dehydrogenase, putative / branched-chain alpha-keto acid dehydrogenase E1 alpha subunit, putative (EC 1.2.4.4), encoded by phm:PSMK_10410.
- Pyruvate + H+ + Lipoamide => S-Acetyldihydrolipoamide + CO2 in the cytosol. PYRUVATEDECARB-RXN (EC 1.2.4.1), encoded by ftu:FTT_1485c.
- tRNA containing cnm5s2U + H2O + O2 <=> tRNA containing 5-aminomethyl-2-thiouridine + H2O2 + Glyoxalate in the cytosol. tRNA containing 5-carboxymethylaminomethyl-2-thiouridine:oxygenoxidoreductase (EC 1.5.3.-), encoded by fpt:BZ13_53 or nba:CUN60_06555.
- Glycodeoxycholate + H2O <=> Deoxycholate + Glycine in the cytosol. Glycodeoxycholate amidohydrolase (EC 3.5.1.24), encoded by mtun:MTUNDRAET4_3160 or nsa:Nitsa_1273 or bvs:BARVI_00680.
- 0.5 L-Alanine + 0.25 L-Arginine + 0.5 L-Asparagine + 0.5 L-Aspartate + 0.05 L-Cysteine + 0.25 L-Glutamine + 0.5 L-Glutamate + 0.5 Glycine + 0.05 L-Histidine + 0.5 L-Isoleucine + 0.5 L-Leucine + 0.5 L-Lysine + 0.25 L-Methionine + 0.5 L-Phenylalanine + 0.25 L-Proline + 0.5 L-Serine + 0.5 L-Threonine + 0.05 L-Tryptophan + 0.25 L-Tyrosine + 0.5 L-Valine + H2O + 20 ATP => Protein biosynthesis + 20 ADP + 20 Phosphate in the cytosol. Protein biosynthesis, no gene assigned.
- 0.4 Protein biosynthesis + 0.15 RNA transcription + 0.05 DNA replication + 0.05 Lipid + 0.2 Cofactor Pool + 20 H2O + 20 ATP => Biomass + 20 ADP + 20 Phosphate in the cytosol. Biomass Reaction, no gene assigned.
- Taurodeoxycholate + H2O <=> Taurine + Deoxycholate in the cytosol. Taurodeoxycholate amidohydrolase (EC 3.5.1.24), encoded by mtun:MTUNDRAET4_3160 or nsa:Nitsa_1273 or bvs:BARVI_00680.
- Se-Methylselenocysteine + (5-L-Glutamyl)-peptide <=> 5-L-Glutamyl-Se-methylselenocysteine + Peptide in the cytosol. (5-L-Glutamyl)-Peptide:Se-Methylselenocysteine 5-Glutamyltransferase (EC 2.3.2.2), encoded by ftu:FTT_1181c.
- Leukotriene C4 + H2O <=> LTD4 + 2-Aminoglutaric acid in the cytosol. gamma-glutamyltranspeptidase family protein (EC 2.3.2.2), encoded by ftu:FTT_1181c.
- 2-Aminoglutaric acid + H+ + L-3-Cyanoalanine => gamma-Glutamyl-3-aminopropiononitrile + H2O + CO2 in the cytosol. Gamma Glutamyl Beta Aminopropiononitrile Amidohydrolase, encoded by ftu:FTT_1181c.
- 2 GTP <=> cdiGMP + 2 PPi + 2 H+ in the cytosol. Pled (EC 2.7.7.65), encoded by mbu:Mbur_2108 or tjr:TherJR_1765.
- 2-Hydroxyethyl-ThPP + Pyruvate <=> (2S)-2-hydroxy-2-methyl-3-oxobutanoate + TPP in the cytosol. (S)-2-Acetolactate pyruvate-lyase (carboxylating) (EC 2.2.1.6), encoded by ftn:FTN_1042 or ftu:FTT_0642 or ftq:RO31_0731.
- 2-Oxobutyrate + 2-Hydroxyethyl-ThPP <=> 2-Aceto-2-hydroxybutanoate + TPP in the cytosol. (S)-2-Aceto-2-hydroxybutanoate pyruvate-lyase (carboxylating) (EC 2.2.1.6), encoded by ftn:FTN_1042 or ftu:FTT_0642 or ftq:RO31_0731.
- Pyruvate + 2-Hydroxyethyl-ThPP <=> TPP + ALCTT in the cytosol. 2-Acetolactate pyruvate-lyase (carboxylating) (EC 2.2.1.6), encoded by ftn:FTN_1042 or ftu:FTT_0642 or ftq:RO31_0731.
- Selenomethionine + H2O + ATP <=> Se-Adenosylselenomethionine + Phosphate + PPi + H+ in the cytosol. Atp:L-Selenomethione S-Adenosyltransferase (EC 2.5.1.6), encoded by ftu:FTT_0149c.
- 2 H+ + 2 Reducedferredoxin <=> 2 Oxidizedferredoxin + H2 in the cytosol. (FeFe)-hydrogenase (EC 1.12.7.2, 1.12.99.-), encoded by cpo:COPRO5265_0933 or thg:TCELL_1277 or barc:AOA65_1904.
- Neurosporene + H2 => zeta-Carotene in the cytosol. Zeta Carotene Hydrogen Donor Oxygen Oxidoreductase, encoded by falb:HYN59_11345.
- 40 H2O + 40 ATP + N2 + 12 Reduced-ferredoxins <=> 40 ADP + 40 Phosphate + 2 NH3 + 26 H+ + 3 H2 + 12 Oxidized-ferredoxins in the cytosol. rxn41598_c (EC 1.18.6.2), no gene assigned.
- NA 1986 + Pyrroloquinoline-quinone => PQQH2 + 2-Propyn-1-al in the cytosol. rxn03431 (EC 1.1.2.8), encoded by mars:A8C75_12620.
- H2O + NAD + 2-Propyn-1-al <=> Propynoate + NADH + 2 H+ in the cytosol. 2-Propyn-1-al:NAD+ oxidoreductase (EC 1.2.1.3), encoded by ftu:FTT_0552.
- 2 S + S-Adenosyl-L-methionine + Protein N6-(octanoyl)lysine <=> L-Methionine + H+ + 5'-Deoxyadenosine + Protein N6-(lipoyl)lysine in the cytosol. Protein N6 Octanoyl Lysine Sulfur Sulfurtransferase, encoded by ftu:FTT_0653.
- tRNA with a 3' cytidine + CTP <=> tRNA with a 3' CC + PPi + H+ in the cytosol. CTP:tRNA cytidylyltransferase (EC 2.7.7.72), encoded by ftu:FTT_0108c.
- tRNA with a 3' CC + ATP <=> tRNA with a 3' CCA end + PPi + H+ in the cytosol. ATP:tRNA adenylyltransferase (EC 2.7.7.72), encoded by ftu:FTT_0108c.
- NAD + 4-(Phosphonooxy)-threonine => NADH + CO2 + 3-Amino-2-oxopropyl phosphate in the cytosol. 4-(phosphonooxy)threonine:NAD oxidoreductase (EC 1.1.1.262), encoded by rhj:HZY79_12550.
- Citrate <=> Isocitrate in the cytosol. Aconitate Hydratase, Glyoxysome (EC 4.2.1.3), encoded by ftu:FTT_0087.
- Purine + Ribose 1-phosphate => Nebularine + Phosphate in the cytosol. Purine-Nucleoside:Phosphate Ribosyltransferase (EC 2.4.2.1), encoded by ftu:FTT_0766.
- Selenohomocysteine + L-Serine <=> Selenocystathionine + H2O in the cytosol. L-Serine hydro-lyase (adding homocysteine) (EC 4.2.1.22), encoded by ftu:FTT_1287.
- 3 Quinolinate + H+ + 5 PRPP => 6 PPi + 13 CO + 3 Nicotinate ribonucleotide in the cytosol. Nicotinate Nucleotide Pyrophosphate Phosphoribosyltransferase Carboxylating, encoded by ftu:FTT_1468c.
- H2O + Adenosine 3-5-bisphosphate => Phosphate + AMP in the cytosol. 3'(2'),5'-BISPHOSPHATE-NUCLEOTIDASE-RXN (EC 3.1.3.7), encoded by dal:Dalk_2742.
- Acyl-[acyl-carrier protein] + NADP <=> trans-2,3-Dehydroacyl-[acyl-carrier protein] + NADPH + H+ in the cytosol. 1.3.1.10-RXN (EC 1.3.1.104, 1.3.1.39), encoded by ftu:FTT_0782.
- O2 + 4 H+ + 4 Cytochrome c2+ <=> 2 H2O + 4 Cytochrome c3+ in the cytosol. Cytochrome C Oxidase (EC 1.7.2.1, 1.9.3.1), encoded by bgo:BM43_1044.
- kdo2-lipid a + Undecaprenyl phosphate alpha-L-Ara4N <=> alpha-Kdo-(2->4)-alpha-Kdo-(2->6)-[4-P-L-Ara4N]-lipid A + (2Z,6Z,10Z,14Z,18Z,22Z,26Z,30Z,34E,38E)-3,7,11,15,19,23,27,31,35,39,43-undecamethyltetratetraconta-2,6,10,14,18,22,26,30,34,38,42-undecaen-1-yl phosphate in the cytosol. 4-amino-4-deoxy-alpha-L-arabinopyranosyl ditrans,octacis-undecaprenyl phosphate:KDO2-lipid A 4-amino-4-deoxy-alpha-L-arabinopyranosyltransferase (EC 2.4.2.43), encoded by geo:Geob_1553.
- (2Z,6Z,10Z,14Z,18Z,22Z,26Z,30Z,34E,38E)-3,7,11,15,19,23,27,31,35,39,43-undecamethyltetratetraconta-2,6,10,14,18,22,26,30,34,38,42-undecaen-1-yl phosphate + UDP-glucose <=> alpha-D-Glucopyranosyl-diphospho-ditrans,octacis-undecaprenol + UMP in the cytosol. UDP-glucose:ditrans,octacis-undecaprenyl-phosphate glucose phosphotransferase (EC 2.7.8.31), encoded by pbor:BSF38_00473 or bbt:BBta_1068.
- Lipid IV(A) + Undecaprenyl phosphate alpha-L-Ara4N <=> Lipid IIA + (2Z,6Z,10Z,14Z,18Z,22Z,26Z,30Z,34E,38E)-3,7,11,15,19,23,27,31,35,39,43-undecamethyltetratetraconta-2,6,10,14,18,22,26,30,34,38,42-undecaen-1-yl phosphate in the cytosol. Undecaprenyl Phosphate-Alpha-L-Ara4N Transferase (EC 2.4.2.43), encoded by geo:Geob_1553.
- kdo2-lipid iva + Undecaprenyl phosphate alpha-L-Ara4N <=> 4'-alpha-L-Ara4N-alpha-KDO-(2->4)-alpha-KDO-(2->6)-lipid IVA + (2Z,6Z,10Z,14Z,18Z,22Z,26Z,30Z,34E,38E)-3,7,11,15,19,23,27,31,35,39,43-undecamethyltetratetraconta-2,6,10,14,18,22,26,30,34,38,42-undecaen-1-yl phosphate in the cytosol. Undecaprenyl Phosphate-Alpha-L-Ara4N Transferase (EC 2.4.2.43), encoded by geo:Geob_1553.
- N-Acetylmuramoyl-Ala + H2O <=> N-Acetyl-D-muramoate + L-Alanine in the cytosol. N-Acetylmuramoyl-Ala amidohydrolase (EC 3.5.1.28), encoded by btf:YBT020_06015 or rli:RLO149_c011420.
- 3alpha,7alpha-Dihydroxy-5beta-cholestan-26-al + H2O + NAD <=> 3alpha,7alpha-Dihydroxy-5beta-cholestanate + NADH + 2 H+ in the cytosol. 3alpha,7alpha-Dihydroxy-5beta-cholestan-26-al:NAD+ oxidoreductase (EC 1.2.1.3), encoded by ftu:FTT_0552.
- tRNA uridine + C15812 + ATP <=> tRNA containing s2U + C15811 + PPi + AMP in the cytosol. [enzyme]-S-sulfanylcysteine:tRNA-uridine sulfurtransferase(ATP-hydrolysing) (EC 2.8.1.4), encoded by ftq:RO31_1976.
- ATP + D-Fructose <=> ADP + H+ + D-fructose-6-phosphate in the cytosol. Fructokinase (EC 2.7.1.1, 2.7.1.4), encoded by ftu:FTT_1331.
- ATP + N-Acetyl-beta-D-glucosamine <=> 2-acetamido-2-deoxy-1-O-phosphonato-alpha-D-glucopyranose + ADP + H+ in the cytosol. ATP:N-acetyl-D-glucosamine 1-phosphotransferase (EC 2.7.1.162), encoded by labr:CHH27_22135.
- dATP + 0.5 dCTP + TTP + 0.5 dGTP + 4 ATP + H2O => DNA replication + 4 ADP + 4 Phosphate + PPi in the cytosol. DNA replication, no gene assigned.
- 1,2-Diacyl-sn-glycerol dihexadecanoyl + UDP-glucose <=> UDP + Monoglucosyl-1,2 dipalmitoylglycerol in the cytosol. palmitoyl-UDP-glucosyltransferase (monoglucosyl), no gene assigned.
- Monoglucosyl-1,2 dipalmitoylglycerol + UDP-glucose <=> Diglucosyl-1,2 dipalmitoylglycerol + UDP in the cytosol. palmitoyl-UDP-glucosyltransferase (diglucosyl), no gene assigned.
- 0.005 Phosphatidylglycerophosphate dihexadecanoyl + 0.005 Phosphatidylglycerophosphate ditetradecanoyl + 0.005 Phosphatidylglycerol dioctadecanoyl + 0.005 Diglucosyl-1,2 dipalmitoylglycerol + 0.005 Diglucosyl-1,2 dimyristoylglycerol + 0.005 Monoglucosyl-1,2 dipalmitoylglycerol + 0.005 Monoglucosyl-1,2 dimyristoylglycerol => Lipid in the cytosol. Lipid composition, no gene assigned.
- 0.5 CTP + 0.5 UTP + 2 ATP + 0.5 GTP + H2O => RNA transcription + 2 ADP + 2 Phosphate + PPi in the cytosol. RNA transcription, no gene assigned.
- Isobutyryl-CoA <=> Butyryl-CoA in the cytosol. 2-Methylpropanoyl-CoA CoA-carbonylmutase (EC 5.4.99.13), no gene assigned.
- 2 K+ [extracellular] + 3 Na+ [extracellular] + H2O [extracellular] + ATP [cytosol] <=> 2 K+ [cytosol] + 3 Na+ [cytosol] + ADP [cytosol] + Phosphate [cytosol] + H+ [cytosol]. Sodium Pump (EC 3.6.3.9, 7.2.2.l), no gene assigned.
- 0.005 Mn2+ + 0.005 Ca2+ + 0.005 BIOT + 0.005 PAN + 0.005 Pyridoxol + 0.005 Folate + 0.005 Nicotinamide + 0.005 ABEE + 0.005 Riboflavin + 0.005 Thiamin + 0.005 Co2+ + 0.005 Mg + 0.005 Na+ + 0.005 Fe2+ + 0.005 K+ + 0.005 Cl- + 0.005 Acetyl-CoA + 0.0005 CoA + 0.0005 FAD + 0.005 NAD + 0.005 NADH + 0.005 NADP + 0.005 NADPH + 0.005 ATP + 0.005 ADP + 0.5 Phosphate + 0.005 PPi + 0.005 GTP + 0.005 GDP => Cofactor Pool in the cytosol. Cofactor Pool, no gene assigned.
- ATP + 1,2-Diacyl-sn-glycerol dihexadecanoyl <=> ADP + 1,2-dihexadecanoyl-sn-glycerol 3-phosphate in the cytosol. diacylglycerol kinase (n-C16:0) (EC 2.7.1.107), no gene assigned.
- 1,2-dihexadecanoyl-sn-glycerol 3-phosphate + H2O <=> 2-hexadecanoyl-sn-glycerol 3-phosphate + H+ + Palmitate in the cytosol. Phospholipase A1 (phosphatidate, n-C16:0) (periplasm) (EC 3.1.1.32), no gene assigned.
- H2O + 2-hexadecanoyl-sn-glycerol 3-phosphate <=> 2 H+ + Glycerol-3-phosphate + Palmitate in the cytosol. Lysophospholipase L2 (2-acylglycerophosphotidate, n-C16:0) (EC 3.1.1.5), no gene assigned.
- 1-octadecanoyl-sn-glycerol 3-phosphate + H2O <=> ocdca + H+ + Glycerol-3-phosphate in the cytosol. Lysophospholipase L1 (2-acylglycerophosphotidate, n-C18:0) (periplasm) (EC 3.1.1.5), no gene assigned.
- Glycerol-3-phosphate + Myristoyl-CoA <=> 1-tetradecanoyl-sn-glycerol 3-phosphate + CoA in the cytosol. myristoyl-glycerol-3-phosphate O-acyltransferase (EC 2.3.1.15), no gene assigned.
- H+ + Myristoyl-CoA + 1-tetradecanoyl-sn-glycerol 3-phosphate <=> CoA + 1,2-ditetradecanoyl-sn-glycerol 3-phosphate in the cytosol. myristoyl-1-acylglycerol-3-phosphate O-acyltransferase (EC 2.3.1.51), no gene assigned.
- ATP + 1,2-Diacyl-sn-glycerol ditetradecanoyl <=> 1,2-ditetradecanoyl-sn-glycerol 3-phosphate + ADP in the cytosol. diacylglycerol kinase (n-C14:0) (EC 2.7.1.107), no gene assigned.
- CTP + 1,2-ditetradecanoyl-sn-glycerol 3-phosphate <=> PPi + H+ + CDP-1,2-ditetradecanoylglycerol in the cytosol. CDP-diacylglycerol synthetase (n-C14:0) (EC 2.7.7.41), no gene assigned.
- CDP-1,2-ditetradecanoylglycerol + Glycerol-3-phosphate <=> Phosphatidylglycerophosphate ditetradecanoyl + CMP in the cytosol. Phosphatidylglycerol synthase (n-C14:0) (EC 2.7.8.5), no gene assigned.
- CDP-1,2-dihexadecanoylglycerol + Glycerol-3-phosphate <=> CMP + Phosphatidylglycerophosphate dihexadecanoyl in the cytosol. Phosphatidylglycerol synthase (n-C16:0) (EC 2.7.8.5), no gene assigned.
- H2O + 1,2-dioctadecanoyl-sn-glycerol 3-phosphate <=> 2 H+ + ocdca + 1-octadecanoyl-sn-glycerol 3-phosphate in the cytosol. Phospholipase A2 (phosphatidate, n-C18:0) (periplasm) (EC 3.1.1.4), no gene assigned.
- CTP + 1,2-dihexadecanoyl-sn-glycerol 3-phosphate <=> PPi + H+ + CDP-1,2-dihexadecanoylglycerol in the cytosol. CDP-diacylglycerol synthetase (n-C16:0) (EC 2.7.7.41), no gene assigned.
- 1,2-Diacyl-sn-glycerol ditetradecanoyl + UDP-glucose <=> UDP + Monoglucosyl-1,2 dimyristoylglycerol in the cytosol. myristoyl-UDP-glucosyltransferase (monoglucosyl), no gene assigned.
- Monoglucosyl-1,2 dimyristoylglycerol + UDP-glucose <=> Diglucosyl-1,2 dimyristoylglycerol + UDP in the cytosol. myristoyl-UDP-glucosyltransferase (diglucosyl), no gene assigned.
- H2O + ATP + CO2 + AIR => ADP + Phosphate + 2 H+ + 5'-Phosphoribosyl-4-carboxy-5-aminoimidazole in the cytosol. phosphoribosylaminoimidazole carboxylase (ATP-dependent), no gene assigned.
- 3 Fumarate + ProtoporphyrinogenIX <=> 3 Succinate + Protoporphyrin in the cytosol. protoporphyrinogen oxidase (anaerobic) (EC 1.3.3.4), no gene assigned.
- 7 NADH + PPi + AMP + 8 Acetyl-CoA + 8 H+ + 7 FADH2 => 7 H2O + ATP + 7 NAD + 8 CoA + 7 FAD + Palmitate in the cytosol. Fatty acid oxidation (n-C16:0), no gene assigned.
- NADP + PPi + AMP + Allysine <=> ATP + NADPH + L-2-Aminoadipate in the cytosol. rxn41952_c, no gene assigned.
- 8 NADH + PPi + AMP + 9 Acetyl-CoA + 9 H+ + 8 FADH2 => 8 H2O + ATP + 8 NAD + 9 CoA + 8 FAD + ocdca in the cytosol. Fatty acid oxidation (octadecanoate), no gene assigned.
- 3 H2O + 3 NADPH + Selenide <=> 3 NADP + 10 H+ + Selenite in the cytosol. Hydrogen selenide:NADP+ oxidoreductase (EC 1.8.1.2), no gene assigned.
- 3 Reduced-flavodoxins + 4 O2 + 2 L-Arginine + 4 H+ <=> 2 NO + 3 Oxidized-flavodoxins + 4 H2O + 2 Citrulline in the cytosol. rxn40643_c (EC 1.14.14.47), no gene assigned.
- Carboxybiotin-carboxyl-carrier protein + Acetyl-CoA <=> Holo-[carboxylase] + Malonyl-CoA in the cytosol. Acetyl-Coa Carboxylase (Biotin-Dependent) (EC 6.4.1.2), encoded by ftu:FTT_1498c or ftq:RO31_0402.
- ATP + H2CO3 + Holo-[carboxylase] <=> ADP + Phosphate + H+ + Carboxybiotin-carboxyl-carrier protein in the cytosol. biotin carboxylase (EC 6.3.4.14), encoded by ftu:FTT_0473.
- cardiolipin tetraoctadecanoyl + H2O <=> 1,2-dioctadecanoyl-sn-glycerol 3-phosphate + Phosphatidylglycerol dioctadecanoyl in the cytosol. cardiolipin hydrolase (periplasm, n-C18:0), no gene assigned.
- 2 Phosphatidylglycerol dioctadecanoyl <=> Glycerol + cardiolipin tetraoctadecanoyl in the cytosol. cardiolipin synthase (periplasmic, n-C18:0), no gene assigned.